A KEGG organism pathway
Organism: Helicobacter pylori PeCan4 (Prokaryotes > Bacteria > Campylobacterota > Helicobacter)
Genes are placed on KEGG's reference pathway by orthology. The organism may not use every step.

Reactions:
* Ammonia => L-Glutamine. ATP + L-Glutamate + Ammonia <=> ADP + Orthophosphate + L-Glutamine (R00253, EC 6.3.1.2). Catalysed by glutamine synthetase: HPPC_02515.
* L-Glutamate <=> Ammonia. L-Glutamate + NADP+ + H2O <=> 2-Oxoglutarate + Ammonia + NADPH + H+ (R00248, EC 1.4.1.4). Catalysed by glutamate dehydrogenase (NADP+): HPPC_05215.
* CO2 => HCO3-. HCO3- + H+ <=> CO2 + H2O (R10092, EC 4.2.1.1). Catalysed by carbonic anhydrase: HPPC_00020; carbonic anhydrase: Alpha-carbonic anhydrase (HPPC_05800).
* 2-Nitropropane => Nitrite. Ethylnitronate + Oxygen + Reduced FMN <=> Acetaldehyde + Nitrite + FMN + H2O (R00025, EC 1.13.12.16). Catalysed by nitronate monooxygenase: HPPC_03910.
* Formamide => Ammonia + Formate. Formamide + H2O <=> Formate + Ammonia (R00524, EC 3.5.1.49). Catalysed by formamidase: amiF (HPPC_06055).

The pathway described above: Nitrogen metabolism - Helicobacter pylori PeCan4
KEGG pathway hpc00910
Class: Metabolism > Energy metabolism
